One subsystem of EMBL GEMs Acinetobacter junii 65, a genome-scale metabolic model of Acinetobacter junii 65: 3 reactions and 1 gene.
The model file names no subsystems; reactions are grouped by the subsystem or pathway that their identifiers have in BiGG, VMH, KEGG or MetaCyc, so a group may be only a fragment of its pathway.

1. Fatty acid  CoA ligase  hexadecanoate, EC 6.2.1.3
   ATP + CoA + Hexadecanoate (n-C16:0) => AMP + Palmitoyl-CoA (n-C16:0CoA) + Diphosphate  (cytosol)
   Genes: WP_004961870.1

2. Fatty acid  CoA ligase  hexadecenoate
   ATP + CoA + Hexadecenoate (n-C16:1) => AMP + Hexadecenoyl-CoA (n-C16:1CoA) + Diphosphate  (cytosol)
   Genes: WP_004961870.1

3. Fatty acid  CoA ligase  octadecenoate
   ATP + CoA + Octadecenoate (n-C18:1) => AMP + Octadecenoyl-CoA (n-C18:1CoA) + Diphosphate  (cytosol)
   Genes: WP_004961870.1

Subsystem: Fatty acid activation